One subsystem of AGORA2 Escherichia fergusonii B253, a genome-scale metabolic model of Escherichia fergusonii B253, version 2.01: 13 reactions and 12 genes.

1. N-Acetylneuraminate lyase, EC 4.1.3.3
   N-acetylneuraminate => N-acetyl-D-mannosamine + Pyruvate  (cytosol)
   Genes: ERIG_RS21820

2. N-Acetyl-D-Mannosamine Kinase, EC 2.7.1.60
   N-acetyl-D-mannosamine + ATP => N-acetyl-D-mannosamine 6-phosphate(2-) + ADP + H+  (cytosol)
   Genes: ERIG_RS21805

3. N-acetylmannosamine 6-phosphate epimerase, EC 5.1.3.9
   N-acetyl-D-mannosamine 6-phosphate(2-) <=> N-acetyl-D-glucosamine 6-phosphate(2-)  (cytosol)
   Genes: ERIG_RS21810

4. N-Acetylglucosamine-6-Phosphate Deacetylase, EC 3.5.1.25
   N-acetyl-D-glucosamine 6-phosphate(2-) + H2O => Acetate + D-Glucosamine 6-phosphate  (cytosol)
   Genes: ERIG_RS18220

5. Glucosamine-6-Phosphate Deaminase, EC 3.5.99.6
   D-Glucosamine 6-phosphate + H2O => D-Fructose 6-phosphate + Ammonium  (cytosol)
   Genes: ERIG_RS18215

6. Glutamine-Fructose-6-Phosphate Transaminase, EC 2.6.1.16
   D-Fructose 6-phosphate + L-glutamine => D-Glucosamine 6-phosphate + L-glutamate  (cytosol)
   Genes: 550694.3.4061.peg

7. UDP-N-acetyl-D-glucosamine 2-epimerase (Hydrolysis), EC 3.2.1.183, 5.1.3.14, 5.1.3.7
   H2O + UDP-N-acetyl-alpha-D-glucosamine(2-) <=> N-acetyl-D-mannosamine + H+ + UDP  (cytosol)
   Genes: ERIG_RS00910

8. UDP-N-Acetylglucosamine Diphosphorylase, EC 2.7.7.23
   N-Acetyl-D-glucosamine 1-phosphate + H+ + UTP => Diphosphate + UDP-N-acetyl-alpha-D-glucosamine(2-)  (cytosol)
   Genes: 550694.3.4062_5_4.peg

9. UDP-N-acetylglucosamine 2-epimerase, EC 5.1.3.14
   UDP-N-acetyl-alpha-D-glucosamine(2-) <=> UDP-N-acetyl-D-mannosamine  (cytosol)
   Genes: ERIG_RS00910

10. UDP-N-acetyl-D-mannosamine oxidoreductase, EC 1.1.1.336
   H2O + 2 NAD+ + UDP-N-acetyl-D-mannosamine => 3 H+ + 2 NADH + UDP-N-acetyl-D-mannosaminouronate  (cytosol)
   Genes: ERIG_RS00905

11. UDP-N-Acetylglucosamine 4-Epimerase, EC 5.1.3.7
   UDP-N-acetyl-alpha-D-glucosamine(2-) <=> UDP-N-acetyl-D-galactosamine(2-)  (cytosol)
   Genes: ERIG_RS17785 or ERIG_RS17785

12. UDP-N-acetylglucosamine acyltransferase, EC 2.3.1.129
   (R)-3-Hydroxytetradecanoyl-[acyl-carrier protein] + UDP-N-acetyl-alpha-D-glucosamine(2-) <=> acyl carrier protein + UDP-3-O-(3-hydroxytetradecanoyl)-N-acetylglucosamine  (cytosol)
   Genes: ERIG_RS08555

13. UDP-N-acetylglucosamine 1-carboxyvinyltransferase (EC 2.5.1.7)
   Phosphoenolpyruvate + UDP-N-acetyl-alpha-D-glucosamine(2-) <=> phosphate + UDP-N-acetyl-3-O-(1-carboxyvinyl)-D-glucosamine  (cytosol)
   Genes: ERIG_RS21675

Subsystem: Aminosugar metabolism